Reactions with no subsystem in Microbacterium testaceum (strain StLB037) (part 3 of 4)
Subsystem of Path2Models BMID000000141748, a genome-scale metabolic model of Microbacterium testaceum (strain StLB037). It holds 497 reactions and 259 genes.

257. MNXR61640_i, EC 3.1.13.5
   a nucleoside monophosphate + polynucleotide <-> a tRNA precursor  (intracellular)
   Genes: MetaCyc_GJFH_5224_MONOMER

258. MNXR61655_i, EC 3.1.26.4
   H2O + a RNA-DNA hybrid <-> DNA + a nucleoside monophosphate  (intracellular)
   Genes: MetaCyc_GJFH_4906_MONOMER

259. MNXR61738_i, EC 3.2.2.21
   DNA + an alkylated nucleobase <-> an alkylated DNA + H2O  (intracellular)
   Genes: MetaCyc_GJFH_2544_MONOMER

260. Deoxynucleoside triphosphate:DNA deoxynucleotidyltransferase, EC 2.7.7.31, 2.7.7.49, 2.7.7.7
   2'-deoxyribonucleoside triphosphate + DNA <-> diphosphate(3-) + DNA  (intracellular)
   Genes: MetaCyc_GJFH_2333_MONOMER or MetaCyc_GJFH_4168_MONOMER or MetaCyc_GJFH_5162_MONOMER

261. MNXR36914_i, EC 3.2.2.23
   DNA + 2,6-diamino-5-formamido-4-hydroxypyrimidine <-> a DNA containing ring-opened 7-methylguanine + H2O  (intracellular)
   Genes: MetaCyc_GJFH_696_MONOMER or MetaCyc_GJFH_1515_MONOMER or MetaCyc_GJFH_4589_MONOMER or MetaCyc_GJFH_4876_MONOMER or MetaCyc_GJFH_4991_MONOMER

262. MNXR64146_i, EC 6.2.1.-
   diphosphate(3-) + AMP + a (R)-2-hydroxy straight chain 2,3,4-saturated fatty acyl CoA <-> CoA + ATP + a (R)-2-hydroxy straight chain 2,3,4-saturated fatty acid  (intracellular)

263. MNXR55148_i
   H(+) + ATP + coenzyme gamma-F420-2(4-) <-> H(+) + diphosphate(3-) + coenzyme F390 (adenosine)  (intracellular)
   Genes: MetaCyc_GJFH_3649_MONOMER or MetaCyc_GJFH_4184_MONOMER

264. MNXR21421_i, EC 2.5.1.39
   4-hydroxybenzoate + a polyisoprenyl diphosphate <-> diphosphate(3-) + a 4-hydroxy-3-polyprenylbenzoate  (intracellular)
   Genes: MetaCyc_GJFH_4699_MONOMER or MetaCyc_GJFH_5049_MONOMER

265. MNXR2041_i, EC 6.2.1.2, 6.2.1.3
   diphosphate(3-) + AMP + octanoyl-CoA(4-) <-> CoA + ATP + octanoate  (intracellular)
   Genes: MetaCyc_GJFH_816_MONOMER or MetaCyc_GJFH_2491_MONOMER or MetaCyc_GJFH_2914_MONOMER or MetaCyc_GJFH_3506_MONOMER or MetaCyc_GJFH_3532_MONOMER

266. MNXR20704_i, EC 1.2.1.3
   H2O + octanal + NAD(+) <-> 2 H(+) + NADH(2-) + octanoate  (intracellular)

267. MNXR22349_i
   NADH(2-) + H2O <-> (6R)-6beta-hydroxy-1,4,5,6-tetrahydronicotinamide adenine dinucleotide  (intracellular)

268. MNXR22348_i
   NADH(2-) + H2O <-> (6S)-6beta-hydroxy-1,4,5,6-tetrahydronicotinamide adenine dinucleotide  (intracellular)

269. MNXR23949_i, EC 1.3.1.9
   H(+) + NADH(2-) + a trans hex-2-enoyl-[acp] <-> a hexanoyl-[acp] + NAD(+)  (intracellular)

270. MNXR37881_i, EC 2.3.1.41
   CO(2) + a 3-oxo-octanoyl-[acp] + holo-[acyl-carrier protein] <-> a malonyl-[acp] + a hexanoyl-[acp]  (intracellular)

271. MNXR37880_i, EC 2.3.1.41
   CO(2) + a 3-oxo-hexanoyl-[acp] + holo-[acyl-carrier protein] <-> a butyryl-[acp] + a malonyl-[acp]  (intracellular)

272. MNXR23948_i, EC 1.3.1.9
   H(+) + NADH(2-) + a crotonyl-[acp] <-> a butyryl-[acp] + NAD(+)  (intracellular)

273. MNXR62414_i, EC 1.2.1.3
   2 H(+) + NADH(2-) + (2-trans-6-trans)-farnesoate <-> (2E,6E)-farnesal + H2O + NAD(+)  (intracellular)

274. MNXR22555_i, EC 1.2.1.3
   H2O + D-glyceraldehyde 3-phosphate + NAD(+) <-> 2 H(+) + NADH(2-) + 3-phospho-D-glycerate  (intracellular)
   Genes: MetaCyc_GJFH_226_MONOMER or MetaCyc_GJFH_285_MONOMER or MetaCyc_GJFH_1604_MONOMER or MetaCyc_GJFH_1763_MONOMER or MetaCyc_GJFH_4182_MONOMER

275. MNXR24001_i, EC 1.2.1.3
   H2O + NAD(+) + 3-dimethylsulfoniopropionaldehyde <-> 2 H(+) + NADH(2-) + S,S-dimethyl-beta-propiothetin  (intracellular)
   Genes: MetaCyc_GJFH_226_MONOMER or MetaCyc_GJFH_285_MONOMER or MetaCyc_GJFH_1604_MONOMER or MetaCyc_GJFH_1763_MONOMER or MetaCyc_GJFH_4182_MONOMER

276. MNXR64144_i, EC 1.2.1.-
   H2O + fatty aldehyde + NAD(+) <-> 2 H(+) + NADH(2-) + a 2,3,4-saturated fatty acid  (intracellular)

277. MNXR61858_i, EC 6.2.1.3
   diphosphate(3-) + AMP + a 2,3,4-saturated fatty acyl CoA <-> CoA + ATP + a 2,3,4-saturated fatty acid  (intracellular)
   Genes: MetaCyc_GJFH_816_MONOMER or MetaCyc_GJFH_2491_MONOMER or MetaCyc_GJFH_2914_MONOMER or MetaCyc_GJFH_3506_MONOMER or MetaCyc_GJFH_3532_MONOMER

278. RXN66-479
   phytenal: C20H38O + NAD(+) + H2O <-> phytenate: C20H37O2 + NADH(2-) + 2 H(+)  (intracellular)

279. MNXR22324_i, EC 1.1.1.35
   H(+) + NADH(2-) + 3,22-dioxochol-4-en-24-oyl-CoA <-> NAD(+) + 22-hydroxy-3-oxochol-4-en-24-oyl-CoA  (intracellular)
   Genes: MetaCyc_GJFH_4181_MONOMER or MetaCyc_GJFH_5222_MONOMER

280. MNXR62429_i, EC 1.1.1.35
   H(+) + NADH(2-) + acetoacetyl-CoA <-> (S)-3-hydroxybutanoyl-CoA(4-) + NAD(+)  (intracellular)
   Genes: MetaCyc_GJFH_4181_MONOMER or MetaCyc_GJFH_5222_MONOMER

281. MNXR21331_i, EC 1.1.1.35
   H(+) + NADH(2-) + 4-hydroxybenzoyl-acetyl-CoA <-> 3-(4-hydroxyphenyl)-3-hydroxy-propionyl-CoA + NAD(+)  (intracellular)
   Genes: MetaCyc_GJFH_4181_MONOMER or MetaCyc_GJFH_5222_MONOMER

282. MNXR21330_i, EC 4.2.1.17
   H2O + 4-coumaroyl-CoA <-> 3-(4-hydroxyphenyl)-3-hydroxy-propionyl-CoA  (intracellular)
   Genes: MetaCyc_GJFH_2829_MONOMER or MetaCyc_GJFH_2853_MONOMER or MetaCyc_GJFH_4180_MONOMER or MetaCyc_GJFH_4192_MONOMER

283. MNXR62629_i, EC 1.1.1.35
   H(+) + NADH(2-) + 3-oxohexanoyl-CoA <-> (S)-3-hydroxyhexanoyl-CoA + NAD(+)  (intracellular)
   Genes: MetaCyc_GJFH_4181_MONOMER or MetaCyc_GJFH_5222_MONOMER

284. MNXR62610_i, EC 1.1.1.35
   H(+) + NADH(2-) + 3-oxodecanoyl-CoA <-> (S)-3-hydroxydecanoyl-CoA + NAD(+)  (intracellular)
   Genes: MetaCyc_GJFH_4181_MONOMER or MetaCyc_GJFH_5222_MONOMER

285. MNXR22345_i, EC 1.1.1.35
   H(+) + NADH(2-) + 3-[(3aS,4S,5R,7aS)-5-hydroxy-7a-methyl-1-oxo-octahydro-1H-inden-4-yl]-3-oxopropanoyl-CoA <-> NAD(+) + 3-[(3aS,4S,5R,7aS)-5-hydroxy-7a-methyl-1-oxo-octahydro-1H-inden-4-yl]-3-hydroxypropanoyl-CoA  (intracellular)
   Genes: MetaCyc_GJFH_4181_MONOMER or MetaCyc_GJFH_5222_MONOMER

286. MNXR22344_i, EC 4.2.1.-
   H2O + (2E)-3-[(3aS,4S,5R,7aS)-5-hydroxy-7a-methyl-1-oxo-octahydro-1H-inden-4-yl]prop-2-enoyl-CoA <-> 3-[(3aS,4S,5R,7aS)-5-hydroxy-7a-methyl-1-oxo-octahydro-1H-inden-4-yl]-3-hydroxypropanoyl-CoA  (intracellular)

287. MNXR22320_i, EC 1.1.1.35
   H(+) + NADH(2-) + 3,24-dioxocholest-4-en-26-oyl-CoA <-> NAD(+) + 24-hydroxy-3-oxocholest-4-en-26-oyl-CoA  (intracellular)
   Genes: MetaCyc_GJFH_4181_MONOMER or MetaCyc_GJFH_5222_MONOMER

288. MNXR61444_i, EC 1.1.1.211, 1.1.1.35
   H(+) + NADH(2-) + 3-oxo-fatty acyl-CoA(4-) <-> a (3S)-3-hydroxyacyl-CoA + NAD(+)  (intracellular)
   Genes: MetaCyc_GJFH_4181_MONOMER or MetaCyc_GJFH_5222_MONOMER

289. MNXR20609_i, EC 5.1.2.3
   a (3R)-3-hydroxyacyl-CoA <-> a (3S)-3-hydroxyacyl-CoA  (intracellular)
   Genes: MetaCyc_GJFH_5222_MONOMER

290. MNXR20333_i, EC 4.2.1.17, 4.2.1.74
   H2O + a trans-2-enoyl-CoA <-> a (3S)-3-hydroxyacyl-CoA  (intracellular)
   Genes: MetaCyc_GJFH_2829_MONOMER or MetaCyc_GJFH_2853_MONOMER or MetaCyc_GJFH_4180_MONOMER or MetaCyc_GJFH_4192_MONOMER

291. MNXR24110_i, EC 1.8.1.4
   H(+) + NADH(2-) + a [pyruvate dehydrogenase E2 protein] N6-lipoyl-L-lysine <-> a [pyruvate dehydrogenase E2 protein] N6-dihydrolipoyl-L-lysine + NAD(+)  (intracellular)
   Genes: MetaCyc_GJFH_204_MONOMER or MetaCyc_GJFH_5191_MONOMER

292. MNXR24111_i, EC 2.3.1.12
   CoA + a [pyruvate dehydrogenase E2 protein] N6-S-acetyldihydrolipoyl-L-lysine <-> a [pyruvate dehydrogenase E2 protein] N6-dihydrolipoyl-L-lysine + acetyl-CoA(4-)  (intracellular)
   Genes: MetaCyc_GJFH_204_MONOMER or MetaCyc_GJFH_5191_MONOMER

293. MNXR61851_i, EC 2.3.1.9
   CoA + acetoacetyl-CoA <-> 2 acetyl-CoA(4-)  (intracellular)
   Genes: MetaCyc_GJFH_2895_MONOMER or MetaCyc_GJFH_2915_MONOMER or MetaCyc_GJFH_3983_MONOMER or MetaCyc_GJFH_4179_MONOMER or MetaCyc_GJFH_4790_MONOMER

294. MNXR61978_i, EC 2.3.1.48
   acetyl-CoA(4-) + MNXM94345_i <-> an acetylated histone + CoA  (intracellular)
   Genes: MetaCyc_GJFH_56_MONOMER or MetaCyc_GJFH_1011_MONOMER or MetaCyc_GJFH_1934_MONOMER or MetaCyc_GJFH_3039_MONOMER

295. 2-amino-4-ketopentanoate thiolase, EC 2.3.1.-
   CoA + 2-amino-4-oxopentanoic acid zwitterion <-> D-alanine zwitterion + acetyl-CoA(4-)  (intracellular)

296. MNXR61995_i, EC 2.3.1.16
   CoA + 3-oxo-fatty acyl-CoA(4-) <-> acetyl-CoA(4-) + a 2,3,4-saturated fatty acyl CoA  (intracellular)
   Genes: MetaCyc_GJFH_4179_MONOMER

297. MNXR61857_i, EC 1.3.8.-
   an oxidized electron-transfer flavoprotein + a 2,3,4-saturated fatty acyl CoA <-> a reduced electron-transfer flavoprotein + a trans-2-enoyl-CoA  (intracellular)
   Genes: MetaCyc_GJFH_2959_MONOMER or MetaCyc_GJFH_3283_MONOMER or MetaCyc_GJFH_3393_MONOMER or MetaCyc_GJFH_5091_MONOMER

298. MNXR20180_i, EC 1.3.8.1
   crotonoyl-CoA(4-) + a reduced electron-transfer flavoprotein <-> an oxidized electron-transfer flavoprotein + butanoyl-CoA  (intracellular)

299. MNXR63112_i, EC 1.3.8.7
   an oxidized electron-transfer flavoprotein + decanoyl-CoA <-> a reduced electron-transfer flavoprotein + trans-dec-2-enoyl-CoA  (intracellular)
   Genes: MetaCyc_GJFH_2959_MONOMER or MetaCyc_GJFH_3283_MONOMER or MetaCyc_GJFH_3393_MONOMER or MetaCyc_GJFH_5091_MONOMER

300. MNXR62459_i, EC 1.3.8.7
   an oxidized electron-transfer flavoprotein + a medium-chain 2,3,4-saturated fatty acyl CoA <-> a reduced electron-transfer flavoprotein + a medium-chain trans-2,3-dehydroacyl-CoA  (intracellular)
   Genes: MetaCyc_GJFH_2959_MONOMER or MetaCyc_GJFH_3283_MONOMER or MetaCyc_GJFH_3393_MONOMER or MetaCyc_GJFH_5091_MONOMER

301. MNXR36760_i, EC 1.3.8.5
   an oxidized electron-transfer flavoprotein + 2-methylbutanoyl-CoA <-> a reduced electron-transfer flavoprotein + 2-methylbut-2-enoyl-CoA  (intracellular)

302. MNXR64201_i, EC 4.2.1.17
   H2O + 2-methylbut-2-enoyl-CoA <-> 2-methyl-3-hydroxybutyryl-CoA  (intracellular)
   Genes: MetaCyc_GJFH_2829_MONOMER or MetaCyc_GJFH_2853_MONOMER or MetaCyc_GJFH_4180_MONOMER or MetaCyc_GJFH_4192_MONOMER

303. MNXR61443_i, EC 1.1.1.178
   H(+) + NADH(2-) + 2-methylacetoacetyl-CoA(4-) <-> 2-methyl-3-hydroxybutyryl-CoA + NAD(+)  (intracellular)
   Genes: MetaCyc_GJFH_2852_MONOMER

304. MNXR22917_i, EC 1.8.1.4
   H(+) + NADH(2-) + a [2-oxoglutarate dehydrogenase E2 protein] N6-lipoyl-L-lysine <-> a [2-oxoglutarate dehydrogenase E2 protein] N6-dihydrolipoyl-L-lysine + NAD(+)  (intracellular)

305. RXN-13872
   NAD(+) <-> cyclic ADP-ribose: C15H20N5O13P2 + nicotinamide  (intracellular)

306. RXN-13873
   cyclic ADP-ribose: C15H20N5O13P2 + H2O <-> ADP-D-ribose + H(+)  (intracellular)

307. MNXR26379_i, EC 1.17.1.4
   2 H(+) + NADH(2-) + urate <-> 9H-xanthine + H2O + NAD(+)  (intracellular)
   Genes: MetaCyc_GJFH_1878_MONOMER

308. MNXR21672_i, EC 1.1.1.-
   NADH(2-) + 4-chloro-crotonyl-CoA + CO(2) <-> chloroethylmalonyl-CoA + NAD(+)  (intracellular)

309. MNXR62457_i
   H(+) + 2 CoA + CO(2) + salinosporamide A <-> chloroethylmalonyl-CoA + L-3-cyclohex-2'-enylalanine + acetyl-CoA(4-)  (intracellular)
   Genes: MetaCyc_GJFH_4076_MONOMER

310. MNXR62456_i, EC 2.6.1.-
   H(+) + an aminated amine donor + 3-[(1S)-cyclohex-3-en-1-yl)]-2-oxopropanoate <-> L-3-cyclohex-2'-enylalanine + a deaminated amine donor  (intracellular)

311. MNXR22346_i, EC 3.1.2.-
   H2O + 3-[(3aS,4S,5R,7aS)-5-hydroxy-7a-methyl-1-oxo-octahydro-1H-inden-4-yl]-3-oxopropanoyl-CoA <-> H(+) + 3-[(3aS,4S,5R,7aS)-5-hydroxy-7a-methyl-1-oxo-octahydro-1H-indene-4-carboxylate + acetyl-CoA(4-)  (intracellular)

312. MNXR63000_i
   H(+) + CoA + H2O + N-acetylglutaminylglutamine <-> acetyl-CoA(4-) + 2 L-glutamine zwitterion  (intracellular)

313. MNXR63950_i, EC 2.3.1.16, 2.3.1.n11
   CoA + 3-oxo-5,6-dehydrosuberyl-CoA <-> acetyl-CoA(4-) + 2,3-dehydroadipyl-CoA  (intracellular)
   Genes: MetaCyc_GJFH_4179_MONOMER

314. MNXR63951_i, EC 4.2.1.17
   H2O + 2,3-dehydroadipyl-CoA <-> 3-hydroxyadipyl-CoA  (intracellular)
   Genes: MetaCyc_GJFH_2829_MONOMER or MetaCyc_GJFH_2853_MONOMER or MetaCyc_GJFH_4180_MONOMER or MetaCyc_GJFH_4192_MONOMER

315. MNXR63213_i, EC 2.3.1.174
   CoA + 3-oxoadipyl-CoA(5-) <-> acetyl-CoA(4-) + succinyl-CoA  (intracellular)
   Genes: MetaCyc_GJFH_4179_MONOMER

316. MNXR64155_i, EC 2.8.3.5
   acetoacetate + succinyl-CoA <-> succinate(2-) + acetoacetyl-CoA  (intracellular)
   Genes: MetaCyc_GJFH_3982_MONOMER or MetaCyc_GJFH_4788_MONOMER or MetaCyc_GJFH_4789_MONOMER

317. R02508, EC 2.5.1.48
   H(+) + succinate(2-) + cystathionine <-> L-cysteine zwitterion + O-succinyl-L-homoserinate(1-)  (intracellular)
   Genes: MTES_2413

318. MNXR21031_i
   (5-hydroxyindol-3-yl)acetaldehyde + L-cysteine zwitterion <-> 5-hydroxyindole thiazolidine carboxylate + H2O  (intracellular)

319. MNXR20243_i, EC 2.5.1.-
   O-phosphonato-L-homoserine(2-) + L-cysteine zwitterion <-> L-cystathionine dizwitterion + phosphate  (intracellular)
   Genes: MetaCyc_GJFH_3622_MONOMER

320. MNXR61980_i, EC 2.3.1.46
   CoA + O-succinyl-L-homoserinate(1-) <-> L-homoserine zwitterion + succinyl-CoA  (intracellular)

321. MNXR61630_i, EC 2.8.3.5
   3-oxo monocarboxylic acid + succinyl-CoA <-> 3-oxo-fatty acyl-CoA(4-) + succinate(2-)  (intracellular)
   Genes: MetaCyc_GJFH_3982_MONOMER or MetaCyc_GJFH_4788_MONOMER or MetaCyc_GJFH_4789_MONOMER

322. MNXR52112_i, EC 1.3.5.4
   succinate(2-) + a menaquinone <-> a menaquinol + fumarate(2-)  (intracellular)
   Genes: MetaCyc_GJFH_936_MONOMER or MetaCyc_GJFH_938_MONOMER or MetaCyc_GJFH_4273_MONOMER

323. MNXR63934_i, EC 1.3.5.3
   protoporphyrinogen(2-) + 3 a menaquinone <-> 3 a menaquinol + Protoporphyrin  (intracellular)

324. MNXR22505_i, EC 4.3.2.1
   L-canavanine + fumarate(2-) <-> canavaninosuccinate  (intracellular)
   Genes: MetaCyc_GJFH_410_MONOMER

325. MNXR63001_i
   L-glutamate + N-acetylglutaminylglutamine amide <-> L-glutamine zwitterion + N-acetylglutaminylglutamine  (intracellular)
   Genes: MetaCyc_GJFH_438_MONOMER or MetaCyc_GJFH_1605_MONOMER or MetaCyc_GJFH_5263_MONOMER

326. MNXR21665_i
   H(+) + NADH(2-) + 5-chloro-5-deoxy-D-ribono-γ-lactone <-> 5-chloro-5-deoxy-D-ribose + NAD(+)  (intracellular)
   Genes: MetaCyc_GJFH_4448_MONOMER

327. MNXR21668_i, EC 3.1.3.-
   5-chloro-5-deoxy-D-ribose + phosphate <-> 5-chloro-5-deoxyribose 1-phosphate + H2O  (intracellular)

328. MNXR21667_i, EC 2.4.2.1
   5'-chloro-5'-deoxyadenosine + phosphate <-> 5-chloro-5-deoxyribose 1-phosphate + adenine  (intracellular)
   Genes: MetaCyc_GJFH_903_MONOMER

329. MNXR21687_i, EC 2.4.2.1
   5'-deoxy-5'-fluoroadenosine + phosphate <-> 5-fluoro-5-deoxy-D-ribose-1-phosphate + adenine  (intracellular)
   Genes: MetaCyc_GJFH_903_MONOMER

330. fluoroacetaldehyde:NAD+ oxidoreductase, EC 1.2.1.69
   H2O + fluoroacetaldehyde + NAD(+) <-> 2 H(+) + NADH(2-) + fluoroacetate  (intracellular)

331. (S)-3-methyl-2-oxopentanoate:NAD+ 2-oxidoreductase (CoA-methylbutanoylating), EC 1.2.1.-, 1.2.1.25
   CoA + (S)-3-methyl-2-oxovalerate + NAD(+) <-> NADH(2-) + CO(2) + 2-methylbutanoyl-CoA  (intracellular)
   Genes: MetaCyc_GJFH_204_MONOMER

332. MNXR37192_i, EC 2.3.1.168
   2-methylbutanoyl-CoA + an [apo BCAA dehydrogenase E2 protein] N6-dihydrolipoyl-L-lysine <-> [lipoamide acyltransferase] N6-S-[2-methylbutanoyl]dihydrolipoyl-L-lysine + CoA  (intracellular)

333. MNXR20554_i, EC 1.2.4.4
   (S)-3-methyl-2-oxovalerate + an [apo BCAA dehydrogenase E2 protein] N6-lipoyl-L-lysine <-> [lipoamide acyltransferase] N6-S-[2-methylbutanoyl]dihydrolipoyl-L-lysine + CO(2)  (intracellular)

334. MNXR11510_i, EC 6.3.4.6
   2 H(+) + urea-1-carboxylate + ADP + phosphate <-> urea + CO(2) + H2O + ATP  (intracellular)
   Genes: MetaCyc_GJFH_1468_MONOMER

335. R03758, EC 1.1.1.103
   2 H(+) + L-2-amino-3-oxobutanoate <-> ammonioacetone + CO(2)  (intracellular)

336. MNXR63862_i, EC 4.1.1.41
   H(+) + (R)-methylmalonyl-CoA <-> CO(2) + propanoyl-CoA  (intracellular)
   Genes: MetaCyc_GJFH_2472_MONOMER

337. MNXR62031_i, EC 4.1.1.41
   H(+) + (S)-methylmalonyl-CoA <-> CO(2) + propanoyl-CoA  (intracellular)
   Genes: MetaCyc_GJFH_2472_MONOMER

338. MNXR64061_i, EC 6.4.1.3
   H(+) + 2-carboxyl-cerotoyl-CoA <-> hexacosanoyl-CoA + CO(2)  (intracellular)
   Genes: MetaCyc_GJFH_2472_MONOMER

339. MNXR19259_i, EC 1.2.3.13
   2 H(+) + 3-(4-hydroxyphenyl)pyruvate + dioxygen <-> CO(2) + H2O + 4-hydroxyphenylacetate  (intracellular)

340. MNXR24112_i, EC 1.2.4.1
   H(+) + pyruvate + a [pyruvate dehydrogenase E2 protein] N6-lipoyl-L-lysine <-> CO(2) + a [pyruvate dehydrogenase E2 protein] N6-S-acetyldihydrolipoyl-L-lysine  (intracellular)
   Genes: MetaCyc_GJFH_204_MONOMER or MetaCyc_GJFH_5191_MONOMER

341. MNXR62612_i
   Thiamine diphosphate + a [pyruvate dehydrogenase E2 protein] N6-S-acetyldihydrolipoyl-L-lysine <-> a [pyruvate dehydrogenase E2 protein] N6-lipoyl-L-lysine + 2-Hydroxyethyl-ThPP  (intracellular)
   Genes: MetaCyc_GJFH_204_MONOMER or MetaCyc_GJFH_5191_MONOMER

342. 2-Acetolactate pyruvate-lyase (carboxylating), EC 2.2.1.6
   pyruvate + 2-Hydroxyethyl-ThPP <-> H(+) + 2-acetyllactate + Thiamine diphosphate  (intracellular)
   Genes: MTES_3194 or MTES_3195

343. MNXR47463_i, EC 2.3.1.41
   CO(2) + an acetoacetyl-[acp] + holo-[acyl-carrier protein] <-> acetyl-[acyl-carrier protein] + a malonyl-[acp]  (intracellular)
   Genes: MetaCyc_GJFH_815_MONOMER or MetaCyc_GJFH_5149_MONOMER

344. MNXR24531_i, EC 2.3.1.41
   CoA + CO(2) + a 3-oxo-behenoyl-[acp] <-> icosanoyl-CoA(4-) + a malonyl-[acp]  (intracellular)
   Genes: MetaCyc_GJFH_815_MONOMER or MetaCyc_GJFH_5149_MONOMER

345. pyruvate carboxy-lyase (acetaldehyde-forming), EC 4.1.1.1, 4.1.1.7, 4.1.1.72, 4.1.1.74, 4.1.1.82
   H(+) + pyruvate <-> CO(2) + acetaldehyde  (intracellular)
   Genes: MetaCyc_GJFH_3848_MONOMER

346. MNXR1047_i, EC 1.11.1.6
   2 H2O + acetaldehyde <-> hydrogen peroxide + ethanol  (intracellular)
   Genes: MetaCyc_GJFH_818_MONOMER

347. fluoroacetaldehyde:L-threonine aldehydetransferase, EC 2.2.1.8
   4-fluoro-L-threonine zwitterion + acetaldehyde <-> L-threonine zwitterion + fluoroacetaldehyde  (intracellular)

348. 2-oxo-acid carboxy-lyase (aldehyde-forming), EC 4.1.1.1
   H(+) + a 2-oxocarboxylate <-> CO(2) + aldehyde  (intracellular)
   Genes: MetaCyc_GJFH_3848_MONOMER

349. MNXR63782_i, EC 1.4.3.4
   H2O + dioxygen + monoamine <-> hydrogen peroxide + aldehyde + an alkylamine  (intracellular)
   Genes: MetaCyc_GJFH_3685_MONOMER

350. RCH2NH2:oxygen oxidoreductase(deaminating)(flavin-containing), EC 1.4.3.10, 1.4.3.12, 1.4.3.21, 1.4.3.22, 1.4.3.4, 1.4.3.5, 1.4.3.8
   H2O + dioxygen + an alkylamine <-> H(+) + NH4(+) + hydrogen peroxide + aldehyde  (intracellular)
   Genes: MetaCyc_GJFH_3685_MONOMER

351. MNXR62931_i, EC 1.4.3.19
   H(+) + 2-iminoacetate + H2O <-> NH4(+) + glyoxylate  (intracellular)

352. sarcosine:oxygen oxidoreductase (deaminating), EC 1.4.3.19
   H2O + sarcosine + dioxygen <-> hydrogen peroxide + methylammonium + glyoxylate  (intracellular)
   Genes: MetaCyc_GJFH_1936_MONOMER

353. N-ethylglycine:oxygen oxidoreductase (deaminating), EC 1.4.3.19
   H2O + N-ethylglycine zwitterion + dioxygen <-> hydrogen peroxide + glyoxylate + ethylamine  (intracellular)
   Genes: MetaCyc_GJFH_1936_MONOMER

354. D-alanine:oxygen oxidoreductase (deaminating), EC 1.4.3.19, 1.4.3.3
   NH4(+) + hydrogen peroxide + pyruvate <-> D-alanine zwitterion + H2O + dioxygen  (intracellular)

355. MNXR62348_i, EC 3.4.16.4
   a peptidoglycan dimer (meso-diaminopimelate containing) + 2 H2O <-> a peptidoglycan with D,D cross-links (meso-diaminopimelate containing) + 2 D-alanine zwitterion + Undecaprenyl diphosphate  (intracellular)
   Genes: MetaCyc_GJFH_173_MONOMER

356. MNXR61525_i, EC 2.4.1.129
   undecaprenyldiphosphonato-N-acetyl-(N-acetylglucosaminyl)muramoyl-L-alanyl-gamma-D-glutamyl-L-lysyl-D-alanyl-D-alanine + peptidoglycan <-> peptidoglycan + Undecaprenyl diphosphate  (intracellular)

357. MNXR63920_i, EC 2.4.1.129
   H(+) + a peptidoglycan dimer (meso-diaminopimelate containing) + Undecaprenyl diphosphate <-> 2 N-acetylmuramoyl-L-alanyl-D-glutamyl-meso-2,6-diaminopimelyl-D-alanyl-D-alanine-diphosphoundecaprenyl-N-acetylglucosamine  (intracellular)
   Genes: MetaCyc_GJFH_173_MONOMER

358. MNXR22261_i, EC 1.4.3.19
   H(+) + 2-iminoacetate + hydrogen peroxide <-> glycine + dioxygen  (intracellular)
   Genes: MetaCyc_GJFH_1936_MONOMER

359. MNXR36124_i, EC 3.4.11.2
   S-alkyl-L-cysteine + glycine <-> a [Cys-Gly]-S-conjugate + H2O  (intracellular)
   Genes: MetaCyc_GJFH_4077_MONOMER

360. MNXR63160_i, EC 3.4.11.2
   H2O + 4-hydroxy-2-nonenal-[Cys-Gly] conjugate <-> glycine + 4-hydroxy-2-nonenal-[L-Cys] conjugate  (intracellular)

361. MNXR62280_i, EC 1.4.3.4
   H2O + dioxygen + 5-MeOT <-> NH4(+) + hydrogen peroxide + 5-methoxyindoleacetaldehyde  (intracellular)
   Genes: MetaCyc_GJFH_3685_MONOMER

362. 1,2-bis(4-hydroxy-3-methoxyphenyl)ethylene:oxygen oxidoreductase (alpha-beta-bond-cleaving), EC 1.13.11.43
   dioxygen + 3,3'-dimethoxystilbene-4,4'-diol <-> 2 vanillin  (intracellular)
   Genes: MetaCyc_GJFH_3618_MONOMER

363. MNXR21674_i
   H(+) + dehydroprephenate <-> CO(2) + H2O + 3-(cyclohexa-1,3-dien-1-yl)-2-oxopropanoate  (intracellular)

364. MNXR62455_i
   AH2 + 3-(cyclohexa-1,3-dien-1-yl)-2-oxopropanoate <-> an oxidized electron acceptor + 3-[(1S)-cyclohex-3-en-1-yl)]-2-oxopropanoate  (intracellular)

365. MNXR63676_i
   AH2 + benzoylsuccinyl-CoA <-> 2-carboxymethyl-3-hydroxyphenylpropionyl-CoA + an oxidized electron acceptor  (intracellular)
   Genes: MetaCyc_GJFH_4181_MONOMER or MetaCyc_GJFH_5222_MONOMER

366. MNXR62454_i
   AH2 + prephenate <-> dehydroprephenate + an oxidized electron acceptor  (intracellular)

367. MNXR57578_i, EC 4.1.99.19
   2 H(+) + 2-iminoacetate + 5'-deoxyadenosine + L-methionine zwitterion + 4-methylphenol + an oxidized electron acceptor <-> S-adenosyl-L-methionine + AH2 + L-tyrosine zwitterion  (intracellular)

368. MNXR23702_i, EC 2.1.1.163
   H(+) + menaquinol-9 + S-adenosyl-L-homocysteine <-> S-adenosyl-L-methionine + demethylmenaquinol-9  (intracellular)
   Genes: MetaCyc_GJFH_1012_MONOMER

369. MNXR710_i, EC 2.1.1.163
   H(+) + S-adenosyl-L-homocysteine + menaquinol-8 <-> S-adenosyl-L-methionine + 2-demethylmenaquinol-8  (intracellular)
   Genes: MetaCyc_GJFH_1012_MONOMER

370. MNXR55224_i, EC 2.5.1.74
   H(+) + 1,4-dihydroxy-2-naphthoate + all-trans-Octaprenyl diphosphate <-> diphosphate(3-) + CO(2) + 2-demethylmenaquinol-8  (intracellular)
   Genes: MetaCyc_GJFH_3507_MONOMER

371. MNXR62453_i, EC 4.1.1.-
   CoA + oxidized ferredoxin + 5-chloro-4-hydroxy-2-oxopentanoate <-> 4-chloro-3-hydroxybutyryl-CoA + CO(2) + reduced ferredoxin  (intracellular)

372. MNXR21671_i, EC 4.2.1.-
   4-chloro-3-hydroxybutyryl-CoA <-> 4-chloro-crotonyl-CoA + H2O  (intracellular)
   Genes: MetaCyc_GJFH_3186_MONOMER

373. MNXR63734_i, EC 2.5.1.74
   H(+) + diphosphate(3-) + CO(2) + demethylmenaquinol-12 <-> H(+) + dodecaprenyl diphosphate + 1,4-dihydroxy-2-naphthoate  (intracellular)

374. MNXR63736_i, EC 2.5.1.74
   H(+) + 1,4-dihydroxy-2-naphthoate + ditrans,polycis-tridecaprenyl diphosphate <-> H(+) + diphosphate(3-) + CO(2) + demethylmenaquinol-13  (intracellular)

375. MNXR23778_i, EC 2.1.1.163
   H(+) + menaquinol-13 + S-adenosyl-L-homocysteine <-> S-adenosyl-L-methionine + demethylmenaquinol-13  (intracellular)
   Genes: MetaCyc_GJFH_1012_MONOMER

376. MNXR23774_i, EC 2.1.1.163
   H(+) + menaquinol-11 + S-adenosyl-L-homocysteine <-> S-adenosyl-L-methionine + demethylmenaquinol-11  (intracellular)
   Genes: MetaCyc_GJFH_1012_MONOMER

377. MNXR63733_i, EC 2.5.1.74
   H(+) + diphosphate(3-) + CO(2) + demethylmenaquinol-11 <-> H(+) + all-trans-undecaprenyl diphosphate(3-) + 1,4-dihydroxy-2-naphthoate  (intracellular)